Exchange and demand reactions in [Clostridium] innocuum
Subsystem of 1522.0 (lanl/friendlyNets), a genome-scale metabolic model of [Clostridium] innocuum. It holds 94 reactions.

Boundary reactions, extracellular space, both ways: H+; Fumarate; Succinate; L-methionine R-oxide; Pb; L-alanylglycine; ala-L-Thr-L; ala-L-glu-L; Salicin; Cd2+; Cbl; GLUM; D-Fructose; Glycerol-3-phosphate; Cu2+; L-Leucine; D-Mannitol; chromate; Cys-Gly; NH3; Maltose; K+; Nicotinamide ribonucleotide; Gly-Met; Phosphate; L-Methionine; Zn2+; ala-L-asp-L; Sucrose; L-Isoleucine; Dulcose; Gly-Phe; Spermidine; D-Methionine; N-Acetyl-D-glucosamine; L-Alanine; Gly-Cys; Ursin; Putrescine; XAN; Gly-Gln; Riboflavin; Phenylpropanoate; Sorbitol; Vitamin B12r; D-Alanine; D-Mannose; Fe2+; BET; Na+; Gly-Tyr; fe3; L-Proline; Phosphonate; Co2+; L-Methionine S-oxide; Hg2+; Ala-Leu; gly-asp-L; D-Glucose; TRHL; gly-pro-L; Mg; Gly-Leu; BIOT; L-Ascorbate; Vitamin B12; gly-glu-L; L-Valine; Ala-Gln; Uracil; met-L-ala-L; gly-asn-L; Ala-His; Thiamin; CELB; Ciliatine; Calomide; N-Acetylmuramate; Cl-; H2O; O2; CO2; Enterobactin; Fe-enterochlin.

Boundary reactions, cytosol, leaves the system: Biomass; glycogen(n-1); S-Adenosyl-4-methylthio-2-oxobutanoate.

Boundary reactions, extracellular space, enters the system: Mn2+; Folate; Ca2+; Heme; 1,2-Diacyl-sn-glycerol dioctadecanoyl.

Boundary reactions, extracellular space, leaves the system: 7-8-Diaminononanoate.